output_pathwaytools_LF82 (PaulineGHG/aucomana): 2-methylcitrate cycle II
Organism: an organism or community that the file does not name
4 reactions and 4 genes.

reaction | equation | compartment | EC | gene rule | PMID
4.2.1.99-RXN: aconitate hydratase 2 | (2R,3S)-2-methylisocitrate <-> cis-2-methylaconitate + H2O | cytosol | - | LF82_0019 | -
METHYLISOCITRATE-LYASE-RXN: Methylisocitrate lyase | (2R,3S)-2-methylisocitrate <-> succinate + pyruvate | cytosol | - | LF82_1739 | -
PROPIONATE--COA-LIGASE-RXN: Propionate--CoA ligase | CoA + propanoate + ATP -> propanoyl-CoA + diphosphate + AMP | cytosol | - | LF82_1742 | -
2-METHYLCITRATE-SYNTHASE-RXN: 2-methylcitrate synthase | propanoyl-CoA + H2O + oxaloacetate <-> (2S,3S)-2-methylcitrate + CoA + H+ | cytosol | - | LF82_1740 | -